Citrate cycle (TCA cycle) in an organism or community that the file does not name
Subsystem of Eubacterium_SEED_model (itsamit/BovineGut), a genome-scale metabolic model of an organism or community that the file does not name. It holds 9 reactions and 3 genes.
The model file names no subsystems; reactions are grouped by the subsystem or pathway that their identifiers have in BiGG, VMH, KEGG or MetaCyc, so a group may be only a fragment of its pathway.

reaction | equation | compartment | EC | gene rule | PMID
Isocitrate:NADP+ oxidoreductase (decarboxylating) | NADP + Isocitrate ⇌ NADPH + H+ + Oxalosuccinate | cytosol_0 | 1.1.1.42 | fig|6666666.1032887.peg.2370 | -
oxalosuccinate carboxy lyase 2 oxoglutarate forming | H+ + Oxalosuccinate → CO2 + 2-Oxoglutarate | cytosol_0 | 1.1.1.42, 4.1.1.- | fig|6666666.1032887.peg.2370 | -
isocitrate hydro-lyase (cis-aconitate-forming) | Isocitrate ⇌ H2O + cis-Aconitate | cytosol_0 | 4.2.1.3 | - | -
citrate hydro-lyase (cis-aconitate-forming) | Citrate ⇌ cis-Aconitate + H2O | cytosol_0 | 4.2.1.3, 4.2.1.4 | - | -
Succinate:CoA ligase (ADP-forming) | ATP + CoA + Succinate ⇌ ADP + Phosphate + Succinyl-CoA | cytosol_0 | 6.2.1.5 | - | -
Succinate:ubiquinone oxidoreductase | Succinate + Q ⇌ Fumarate + QH2 | cytosol_0 | 1.3.5.1 | - | -
(S)-malate hydro-lyase (fumarate-forming) | L-Malate ⇌ H2O + Fumarate | cytosol_0 | 4.2.1.2 | - | -
(S)-malate:NAD+ oxidoreductase | NAD + L-Malate ⇌ NADH + Oxaloacetate + H+ | cytosol_0 | 1.1.1.299, 1.1.1.37 | - | -
acetyl CoA oxaloacetate C acetyltransferase thioester hydrolysing | H2O + Acetyl-CoA + Oxaloacetate → CoA + H+ + Citrate | cytosol_0 | 2.3.3.1, 2.3.3.16, 2.3.3.3 | fig|6666666.1032887.peg.3762 or fig|6666666.1032887.peg.1500 | -

Genes: fig|6666666.1032887.peg.2370, fig|6666666.1032887.peg.3762, fig|6666666.1032887.peg.1500